Pathway: Nucleotide metabolism - Thermomonas sp. XSG
KEGG pathway thex01232
Organism: Thermomonas sp. XSG (Prokaryotes > Bacteria > other Gammaproteobacteria > Thermomonas)
The steps and any description are KEGG's general ones. This genome's genes are matched to them by orthology.
Only part of this genome's gene assignments is listed here.
Class: Pathway map

Pyrimidine deoxyribonucleotide biosynthesis, UDP => dTTP (module M00938, complete in this genome):
Step 1: UDP <=> dUDP. Reaction R02018.
Step 2: dUDP <=> dUTP. ATP + dUDP <=> ADP + dUTP (R02331, EC 2.7.4.6). Catalysed by nucleoside-diphosphate kinase: ndk (ICG51_000130).
Step 3: dUTP => dUMP. dUTP + H2O <=> dUMP + Diphosphate (R02100, EC 3.6.1.23). Catalysed by dUTP diphosphatase: dut (ICG51_001165).
Step 4: dUMP => dTMP. Reaction R02101 or R06613.
Step 5: dTMP => dTDP. ATP + dTMP <=> ADP + dTDP (R02094, EC 2.7.4.9). Catalysed by dTMP kinase: ICG51_002159.
Step 6: dTDP <=> dTTP. ATP + dTDP <=> ADP + dTTP (R02093, EC 2.7.4.6). Catalysed by nucleoside-diphosphate kinase: ndk.

Adenine ribonucleotide biosynthesis, IMP => ADP,ATP (module M00049, complete in this genome):
Step 1: IMP => N6-(1,2-Dicarboxyethyl)-AMP. Reaction R01135.
Step 2: N6-(1,2-Dicarboxyethyl)-AMP => AMP. N6-(1,2-Dicarboxyethyl)-AMP <=> Fumarate + AMP (R01083, EC 4.3.2.2). Catalysed by adenylosuccinate lyase: purB (ICG51_000327).
Step 3: AMP <=> ADP. Reaction R00127 or R00333.
Step 4: ADP <=> ATP. ATP + NDP <=> ADP + Nucleoside triphosphate (R00331, EC 2.7.4.6). Catalysed by nucleoside-diphosphate kinase: ndk.

Deoxyribonucleotide biosynthesis, ADP/GDP/CDP/UDP => dATP/dGTP/dCTP/dUTP (module M00053, partly present):
Step 1: ADP => dADP. Reaction R02017.
Step 2: dADP <=> dATP. ATP + dADP <=> ADP + dATP (R01137, EC 2.7.4.6). Catalysed by nucleoside-diphosphate kinase: ndk.
Step 3: New starting compound: GDP => dGDP. Reaction R02019.
Step 4: dGDP <=> dGTP. ATP + dGDP <=> ADP + dGTP (R01857, EC 2.7.4.6). Catalysed by nucleoside-diphosphate kinase: ndk.
Step 5: New starting compound: CDP => dCDP. Reaction R02024.
Step 6: dCDP <=> dCTP. ATP + dCDP <=> ADP + dCTP (R02326, EC 2.7.4.6). Catalysed by nucleoside-diphosphate kinase: ndk.
Step 7: New starting compound: UDP <=> dUDP. Reaction R02018.
Step 8: dUDP <=> dUTP. Reaction R02331 (ndk), as in step 2 of module M00938.

Adenine ribonucleotide degradation, AMP => Urate (module M00958, partly present):
Step 1: AMP => IMP. Reaction R00181.
Step 2: IMP => Inosine. IMP + H2O <=> Inosine + Orthophosphate (R01126, EC 3.1.3.5). Catalysed by 5'/3'-nucleotidase: surE (ICG51_000691).
Step 3: From the substrate of step 1: AMP => Adenosine. AMP + H2O <=> Adenosine + Orthophosphate (R00183, EC 3.1.3.5). Catalysed by 5'/3'-nucleotidase: surE.
Step 4: Adenosine => Inosine. Adenosine + H2O <=> Inosine + Ammonia (R01560, EC 3.5.4.4). Catalysed by purine-nucleoside/S-methyl-5'-thioadenosine phosphorylase / adenosine deaminase: pgeF (ICG51_001981).
Step 5: Inosine <=> Hypoxanthine. Inosine + Orthophosphate <=> Hypoxanthine + alpha-D-Ribose 1-phosphate (R01863, EC 2.4.2.1). Catalysed by purine-nucleoside phosphorylase: deoD (ICG51_000237); purine-nucleoside/S-methyl-5'-thioadenosine phosphorylase / adenosine deaminase: pgeF.
Step 6: Hypoxanthine => Xanthine. Reaction R01768 or R01769.
Step 7: Xanthine => Urate. Reaction R02103 or R02107.

Guanine ribonucleotide biosynthesis, IMP => GDP,GTP (module M00050, partly present):
Step 1: IMP => Xanthosine 5'-phosphate. IMP + NAD+ + H2O <=> Xanthosine 5'-phosphate + NADH + H+ (R01130, EC 1.1.1.205). Catalysed by IMP dehydrogenase: guaB (ICG51_000119).
Step 2: Xanthosine 5'-phosphate => GMP. Reaction R01230 or R01231.
Step 3: GMP <=> GDP. ATP + GMP <=> ADP + GDP (R00332, EC 2.7.4.8). Catalysed by guanylate kinase: gmk (ICG51_001855).
Step 4: GDP <=> GTP. ATP + GDP <=> ADP + GTP (R00330, EC 2.7.4.6). Catalysed by nucleoside-diphosphate kinase: ndk.

Guanine ribonucleotide degradation, GMP => Urate (module M00959, partly present):
Step 1: GMP => Guanosine. GMP + H2O <=> Guanosine + Orthophosphate (R01227, EC 3.1.3.5). Catalysed by 5'/3'-nucleotidase: surE.
Step 2: Guanosine <=> Guanine. Guanosine + Orthophosphate <=> Guanine + alpha-D-Ribose 1-phosphate (R02147, EC 2.4.2.1). Catalysed by purine-nucleoside phosphorylase: deoD; purine-nucleoside/S-methyl-5'-thioadenosine phosphorylase / adenosine deaminase: pgeF.
Step 3: Guanine => Xanthine. Guanine + H2O <=> Xanthine + Ammonia (R01676, EC 3.5.4.3). Catalysed by guanine deaminase: ICG51_000004.
Step 4: Xanthine => Urate. Reaction R02103 or R02107.

Further reactions:
- UDP <=> UTP. ATP + UDP <=> ADP + UTP (R00156, EC 2.7.4.6). Catalysed by nucleoside-diphosphate kinase: ndk.
- CTP <=> CDP. ATP + CDP <=> ADP + CTP (R00570, EC 2.7.4.6). Catalysed by nucleoside-diphosphate kinase: ndk.
- AMP => Adenine. AMP + H2O <=> Adenine + D-Ribose 5-phosphate (R00182, EC 3.2.2.4). Catalysed by pyrimidine/purine-5'-nucleotide nucleosidase: ICG51_000488.
- Adenine <=> AMP. AMP + Diphosphate <=> Adenine + 5-Phospho-alpha-D-ribose 1-diphosphate (R00190, EC 2.4.2.7). Catalysed by adenine phosphoribosyltransferase: ICG51_001696.
- dGMP => Deoxyguanosine. dGMP + H2O <=> Deoxyguanosine + Orthophosphate (R01968, EC 3.1.3.5). Catalysed by 5'/3'-nucleotidase: surE.
- Deoxyguanosine <=> Guanine. Deoxyguanosine + Orthophosphate <=> Guanine + 2-Deoxy-D-ribose 1-phosphate (R01969, EC 2.4.2.1). Catalysed by purine-nucleoside phosphorylase: deoD.
- dGMP <=> dGDP. ATP + dGMP <=> ADP + dGDP (R02090, EC 2.7.4.8). Catalysed by guanylate kinase: gmk.
- CMP => Cytosine. CMP + H2O <=> Cytosine + D-Ribose 5-phosphate (R00510, EC 3.2.2.10). Catalysed by pyrimidine/purine-5'-nucleotide nucleosidase: ICG51_000488.
- Uracil => UMP. UMP + Diphosphate <=> Uracil + 5-Phospho-alpha-D-ribose 1-diphosphate (R00966, EC 2.4.2.9). Catalysed by uracil phosphoribosyltransferase: upp (ICG51_000540).
- UMP => Uridine. UMP + H2O <=> Uridine + Orthophosphate (R00963, EC 3.1.3.5). Catalysed by 5'/3'-nucleotidase: surE.
- UMP => Uracil. UMP + H2O <=> Uracil + D-Ribose 5-phosphate (R12955, EC 3.2.2.10). Catalysed by pyrimidine/purine-5'-nucleotide nucleosidase: ICG51_000488.
- CMP => Cytidine. CMP + H2O <=> Cytidine + Orthophosphate (R00511, EC 3.1.3.5). Catalysed by 5'/3'-nucleotidase: surE.
- dUMP => dUDP. ATP + dUMP <=> ADP + dUDP (R02098, EC 2.7.4.9). Catalysed by dTMP kinase: ICG51_002159.
- dUMP => Deoxyuridine. dUMP + H2O <=> Deoxyuridine + Orthophosphate (R02102, EC 3.1.3.5). Catalysed by 5'/3'-nucleotidase: surE.
- dCMP => Deoxycytidine. dCMP + H2O <=> Deoxycytidine + Orthophosphate (R01664, EC 3.1.3.5). Catalysed by 5'/3'-nucleotidase: surE.
- dTMP => Thymidine. dTMP + H2O <=> Thymidine + Orthophosphate (R01569, EC 3.1.3.5). Catalysed by 5'/3'-nucleotidase: surE.
- dTMP => Thymine. dTMP + H2O <=> Thymine + 2-Deoxy-D-ribose 1-phosphate (R12956, EC 3.2.2.10). Catalysed by pyrimidine/purine-5'-nucleotide nucleosidase: ICG51_000488.
- dTTP => dTMP. dTTP + H2O <=> dTMP + Diphosphate (R11323, EC 3.6.1.9). Catalysed by nucleoside triphosphate diphosphatase: mazG (ICG51_000899).
- Adenosine <=> Adenine. Adenosine + Orthophosphate <=> Adenine + alpha-D-Ribose 1-phosphate (R01561, EC 2.4.2.1). Catalysed by purine-nucleoside phosphorylase: deoD; purine-nucleoside/S-methyl-5'-thioadenosine phosphorylase / adenosine deaminase: pgeF.
- Xanthosine 5'-phosphate => Xanthosine. Xanthosine 5'-phosphate + H2O <=> Xanthosine + Orthophosphate (R02719, EC 3.1.3.5). Catalysed by 5'/3'-nucleotidase: surE.
- Xanthosine <=> Xanthine. Xanthosine + Orthophosphate <=> Xanthine + alpha-D-Ribose 1-phosphate (R02297, EC 2.4.2.1). Catalysed by purine-nucleoside phosphorylase: deoD.
- ATP => AMP. ATP + H2O <=> AMP + Diphosphate (R00087, EC 3.6.1.9). Catalysed by nucleoside triphosphate diphosphatase: mazG.
- GTP => GMP. GTP + H2O <=> GMP + Diphosphate (R00426, EC 3.6.1.9). Catalysed by nucleoside triphosphate diphosphatase: mazG.
- UTP => UMP. UTP + H2O <=> UMP + Diphosphate (R00662, EC 3.6.1.9). Catalysed by nucleoside triphosphate diphosphatase: mazG.
- CTP => CMP. CTP + H2O <=> CMP + Diphosphate (R00515, EC 3.6.1.9). Catalysed by nucleoside triphosphate diphosphatase: mazG.
- XTP => Xanthosine 5'-phosphate. XTP + H2O <=> Xanthosine 5'-phosphate + Diphosphate (R02720, EC 3.6.1.66). Catalysed by XTP/dITP diphosphohydrolase: rdgB (ICG51_001852).
- dIDP <=> dITP. ATP + dIDP <=> ADP + dITP (R03530, EC 2.7.4.6). Catalysed by nucleoside-diphosphate kinase: ndk.
- dITP => 2'-Deoxyinosine 5'-phosphate. dITP + H2O <=> 2'-Deoxyinosine 5'-phosphate + Diphosphate (R03531, EC 3.6.1.66). Catalysed by XTP/dITP diphosphohydrolase: rdgB.
- 2'-Deoxyinosine 5'-phosphate => Deoxyinosine. 2'-Deoxyinosine 5'-phosphate + H2O <=> Deoxyinosine + Orthophosphate (R12958, EC 3.1.3.5). Catalysed by 5'/3'-nucleotidase: surE.
- Deoxyinosine <=> Hypoxanthine. Deoxyinosine + Orthophosphate <=> Hypoxanthine + 2-Deoxy-D-ribose 1-phosphate (R02748, EC 2.4.2.1). Catalysed by purine-nucleoside phosphorylase: deoD.
- IDP <=> ITP. ATP + IDP <=> ADP + ITP (R00722, EC 2.7.4.6). Catalysed by nucleoside-diphosphate kinase: ndk.
- dAMP => Deoxyadenosine. dAMP + H2O <=> Deoxyadenosine + Orthophosphate (R02088, EC 3.1.3.5). Catalysed by 5'/3'-nucleotidase: surE.
- Deoxyadenosine <=> Adenine. Deoxyadenosine + Orthophosphate <=> Adenine + 2-Deoxy-D-ribose 1-phosphate (R02557, EC 2.4.2.1). Catalysed by purine-nucleoside phosphorylase: deoD.

Modules complete in this genome:
- Adenine ribonucleotide biosynthesis, IMP => ADP,ATP (M00049)
- Pyrimidine deoxyribonucleotide biosynthesis, UDP => dTTP (M00938)
